One subsystem of Lactobacillus plantarum strain DSM 20246 (Tjmoutinho/Lactobacillus), a genome-scale metabolic model of Lactiplantibacillus plantarum: 9 reactions and 18 genes.
The model file names no subsystems; reactions are grouped by the subsystem or pathway that their identifiers have in BiGG, VMH, KEGG or MetaCyc, so a group may be only a fragment of its pathway.

- 2 Cytochrome c3+ + D-Lactate <=> Pyruvate + 2 H+ + 2 Cytochrome c2+ in the cytosol. (R)-Lactate:ferricytochrome-c 2-oxidoreductase (EC 1.1.2.4), encoded by 1590_._346_._peg_._1346 or 1590_._346_._peg_._544.
- O2 + Phosphate + Pyruvate + H+ => CO2 + H2O2 + Acetylphosphate in the cytosol. Pyruvate:oxygen 2-oxidoreductase (phosphorylating) (EC 1.2.3.3), encoded by 1590_._346_._peg_._1326 or 1590_._346_._peg_._1328 or 1590_._346_._peg_._1668 or 1590_._346_._peg_._1670 or 1590_._346_._peg_._2749.
- H2O + ATP + Pyruvate => Phosphate + AMP + Phosphoenolpyruvate + 3 H+ in the cytosol. ATP:pyruvate,water phosphotransferase (EC 2.7.9.2), encoded by 1590_._346_._peg_._419.
- NAD + D-Lactate <=> NADH + Pyruvate + H+ in the cytosol. (R)-Lactate:NAD+ oxidoreductase (EC 1.1.1.28), encoded by (1590_._346_._peg_._1346 or 1590_._346_._peg_._544) or (1590_._346_._peg_._1346 or 1590_._346_._peg_._544).
- 2 Cytochrome c3+ + L-Lactate <=> Pyruvate + 2 H+ + 2 Cytochrome c2+ in the cytosol. (S)-Lactate:ferricytochrome-c 2-oxidoreductase (EC 1.1.2.3), encoded by 1590_._346_._peg_._1015 or 1590_._346_._peg_._1537 or 1590_._346_._peg_._2143 or 1590_._346_._peg_._2514 or 1590_._346_._peg_._757.
- Acetyl-CoA + Formate <=> CoA + Pyruvate in the cytosol. Acetyl-CoA:formate C-acetyltransferase (EC 2.3.1.54), encoded by 1590_._346_._peg_._1647 or 1590_._346_._peg_._1648.
- Oxaloacetate + H+ => CO2 + Pyruvate in the cytosol. oxaloacetate carboxy-lyase (pyruvate-forming) (EC 1.1.1.38, 1.1.1.40, 4.1.1.112), encoded by 1590_._346_._peg_._262.
- NAD + L-Malate => NADH + CO2 + Pyruvate in the cytosol. (S)-malate:NAD+ oxidoreductase (decarboxylating) (EC 1.1.1.38, 1.1.1.39), encoded by 1590_._346_._peg_._1556.
- NADP + L-Malate => NADPH + CO2 + Pyruvate in the cytosol. (S)-Malate:NADP+ oxidoreductase(oxaloacetate-decarboxylating) (EC 1.1.1.40), encoded by 1590_._346_._peg_._1540.

Genes: 1590_._346_._peg_._1326, 1590_._346_._peg_._1328, 1590_._346_._peg_._1668, 1590_._346_._peg_._1670, 1590_._346_._peg_._2749, 1590_._346_._peg_._1346, 1590_._346_._peg_._544, 1590_._346_._peg_._419, 1590_._346_._peg_._262, 1590_._346_._peg_._1015, 1590_._346_._peg_._1537, 1590_._346_._peg_._2143, 1590_._346_._peg_._2514, 1590_._346_._peg_._757, 1590_._346_._peg_._1556, 1590_._346_._peg_._1540, 1590_._346_._peg_._1647, 1590_._346_._peg_._1648

Subsystem: Pyruvate metabolism